Pathway: Aminoacyl-tRNA biosynthesis - Brevundimonas sp. SGAir0440
KEGG pathway brev00970
Organism: Brevundimonas sp. SGAir0440 (Prokaryotes > Bacteria > Alphaproteobacteria > Brevundimonas)
The steps and any description are KEGG's general ones. This genome's genes are matched to them by orthology.
Class: Genetic Information Processing > Translation

Reactions
L-Tyrosine => L-Tyrosyl-tRNA(Tyr). ATP + L-Tyrosine + tRNA(Tyr) <=> AMP + Diphosphate + L-Tyrosyl-tRNA(Tyr) (R02918, EC 6.1.1.1). Catalysed by tyrosyl-tRNA synthetase: E7T10_10545.
L-Alanine => L-Alanyl-tRNA. ATP + L-Alanine + tRNA(Ala) <=> AMP + Diphosphate + L-Alanyl-tRNA (R03038, EC 6.1.1.7). Catalysed by alanyl-tRNA synthetase: alaS (E7T10_01915).
L-Arginine => L-Arginyl-tRNA(Arg). ATP + L-Arginine + tRNA(Arg) <=> AMP + Diphosphate + L-Arginyl-tRNA(Arg) (R03646, EC 6.1.1.19). Catalysed by arginyl-tRNA synthetase: argS (E7T10_06500).
L-Asparaginyl-tRNA(Asn) => L-Aspartyl-tRNA(Asn). L-Asparaginyl-tRNA(Asn) + L-Glutamate + Orthophosphate + ADP <=> L-Aspartyl-tRNA(Asn) + L-Glutamine + ATP + H2O (R04212, EC 6.3.5.6). Catalysed by aspartyl-tRNA(Asn)/glutamyl-tRNA(Gln) amidotransferase subunit A: gatA (E7T10_10995); aspartyl-tRNA(Asn)/glutamyl-tRNA(Gln) amidotransferase subunit B: gatB (E7T10_10990); aspartyl-tRNA(Asn)/glutamyl-tRNA(Gln) amidotransferase subunit C: gatC (E7T10_11000).
L-Cysteine => L-Cysteinyl-tRNA(Cys). ATP + L-Cysteine + tRNA(Cys) <=> AMP + Diphosphate + L-Cysteinyl-tRNA(Cys) (R03650, EC 6.1.1.16). Catalysed by cysteinyl-tRNA synthetase: E7T10_06650.
Glutaminyl-tRNA => L-Glutamyl-tRNA(Gln). Glutaminyl-tRNA + L-Glutamate + Orthophosphate + ADP <=> L-Glutamyl-tRNA(Gln) + L-Glutamine + ATP + H2O (R03905, EC 6.3.5.7). Catalysed by aspartyl-tRNA(Asn)/glutamyl-tRNA(Gln) amidotransferase subunit A: gatA; aspartyl-tRNA(Asn)/glutamyl-tRNA(Gln) amidotransferase subunit B: gatB; aspartyl-tRNA(Asn)/glutamyl-tRNA(Gln) amidotransferase subunit C: gatC.
Glycine => Glycyl-tRNA(Gly). ATP + Glycine + tRNA(Gly) <=> AMP + Diphosphate + Glycyl-tRNA(Gly) (R03654, EC 6.1.1.14). Catalysed by glycyl-tRNA synthetase alpha chain: E7T10_13715; glycyl-tRNA synthetase beta chain: E7T10_13705.
L-Histidine => L-Histidyl-tRNA(His). ATP + L-Histidine + tRNA(His) <=> AMP + Diphosphate + L-Histidyl-tRNA(His) (R03655, EC 6.1.1.21). Catalysed by histidyl-tRNA synthetase: E7T10_02895.
L-Isoleucine => L-Isoleucyl-tRNA(Ile). ATP + L-Isoleucine + tRNA(Ile) <=> AMP + Diphosphate + L-Isoleucyl-tRNA(Ile) (R03656, EC 6.1.1.5). Catalysed by isoleucyl-tRNA synthetase: E7T10_13130.
L-Leucine => L-Leucyl-tRNA. ATP + L-Leucine + tRNA(Leu) <=> AMP + Diphosphate + L-Leucyl-tRNA (R03657, EC 6.1.1.4). Catalysed by leucyl-tRNA synthetase: E7T10_01590.
L-Lysine => L-Lysyl-tRNA. ATP + L-Lysine + tRNA(Lys) <=> AMP + Diphosphate + L-Lysyl-tRNA (R03658, EC 6.1.1.6). Catalysed by lysyl-tRNA synthetase, class I: E7T10_07035.
L-Methionine => L-Methionyl-tRNA. ATP + L-Methionine + tRNA(Met) <=> AMP + Diphosphate + L-Methionyl-tRNA (R03659, EC 6.1.1.10). Catalysed by methionyl-tRNA synthetase: E7T10_11455.
L-Methionyl-tRNA + 10-Formyltetrahydrofolate <=> Tetrahydrofolate + N-Formylmethionyl-tRNA (R03940, EC 2.1.2.9). Catalysed by methionyl-tRNA formyltransferase: E7T10_02965.
L-Phenylalanine => L-Phenylalanyl-tRNA(Phe). ATP + L-Phenylalanine + tRNA(Phe) <=> AMP + Diphosphate + L-Phenylalanyl-tRNA(Phe) (R03660, EC 6.1.1.20). Catalysed by phenylalanyl-tRNA synthetase alpha chain: pheS (E7T10_04215); phenylalanyl-tRNA synthetase beta chain: E7T10_04225.
L-Proline => L-Prolyl-tRNA(Pro). ATP + L-Proline + tRNA(Pro) <=> AMP + Diphosphate + L-Prolyl-tRNA(Pro) (R03661, EC 6.1.1.15). Catalysed by prolyl-tRNA synthetase: E7T10_09215.
L-Serine => L-Seryl-tRNA(Ser). ATP + L-Serine + tRNA(Ser) <=> AMP + Diphosphate + L-Seryl-tRNA(Ser) (R03662, EC 6.1.1.11). Catalysed by seryl-tRNA synthetase: serS (E7T10_10430).
L-Threonine => L-Threonyl-tRNA(Thr). ATP + L-Threonine + tRNA(Thr) <=> AMP + Diphosphate + L-Threonyl-tRNA(Thr) (R03663, EC 6.1.1.3). Catalysed by threonyl-tRNA synthetase: thrS (E7T10_02385).
L-Tryptophan => L-Tryptophanyl-tRNA(Trp). ATP + L-Tryptophan + tRNA(Trp) <=> AMP + Diphosphate + L-Tryptophanyl-tRNA(Trp) (R03664, EC 6.1.1.2). Catalysed by tryptophanyl-tRNA synthetase: trpS (E7T10_01730).
L-Valine => L-Valyl-tRNA(Val). ATP + L-Valine + tRNA(Val) <=> AMP + Diphosphate + L-Valyl-tRNA(Val) (R03665, EC 6.1.1.9). Catalysed by valyl-tRNA synthetase: E7T10_07335.
L-Aspartate => L-Aspartyl-tRNA(Asp). tRNA(Asp) + L-Aspartate + ATP <=> L-Aspartyl-tRNA(Asp) + Diphosphate + AMP (R05577, EC 6.1.1.12). Catalysed by aspartyl-tRNA synthetase: aspS (E7T10_07885).
L-Glutamate => L-Glutamyl-tRNA(Glu). tRNA(Glu) + L-Glutamate + ATP <=> L-Glutamyl-tRNA(Glu) + Diphosphate + AMP (R05578, EC 6.1.1.17). Catalysed by glutamyl-tRNA synthetase: E7T10_07255, E7T10_09330.
L-Serine => L-Seryl-tRNA(Sec). ATP + L-Serine + tRNA(Sec) <=> AMP + Diphosphate + L-Seryl-tRNA(Sec) (R08218, EC 6.1.1.11). Catalysed by seryl-tRNA synthetase: serS.

Other genes on the map
E7T10_04825: tRNA-Ala [K14218]
E7T10_01430: tRNA-Ala [K14218]
E7T10_03050: tRNA-Ala [K14218]
E7T10_13080: tRNA-Ala [K14218]
E7T10_01400: tRNA-Arg [K14219]
E7T10_15395: tRNA-Arg [K14219]
E7T10_09660: tRNA-Arg [K14219]
E7T10_01080: tRNA-Arg [K14219]
E7T10_07305: tRNA-Asn [K14220]
E7T10_09085: tRNA-Asp [K14221]
E7T10_09090: tRNA-Asp [K14221]
E7T10_07315: tRNA-Cys [K14222]
E7T10_09975: tRNA-Gln [K14223]
E7T10_09635: tRNA-Glu [K14224]
E7T10_14645: tRNA-Glu [K14224]
E7T10_11425: tRNA-Gly [K14225]
E7T10_00195: tRNA-Gly [K14225]
E7T10_02510: tRNA-Gly [K14225]
E7T10_08615: tRNA-His [K14226]
E7T10_01435: tRNA-Ile [K14227]
E7T10_13085: tRNA-Ile [K14227]
E7T10_04070: tRNA-Leu [K14228]
E7T10_09960: tRNA-Leu [K14228]
E7T10_06210: tRNA-Leu [K14228]
E7T10_14760: tRNA-Leu [K14228]
E7T10_08520: tRNA-Leu [K14228]
E7T10_08945: tRNA-Lys [K14229]
E7T10_12410: tRNA-Lys [K14229]
E7T10_13065: tRNA-Met [K14230]
E7T10_13630: tRNA-Met [K14230]
E7T10_02735: tRNA-Met [K14230]
E7T10_01415: tRNA-Met [K14230]
E7T10_08595: tRNA-Phe [K14231]
E7T10_09980: tRNA-Pro [K14232]
E7T10_09650: tRNA-Pro [K14232]
E7T10_09570: tRNA-Pro [K14232]
E7T10_10920: tRNA-Ser [K14233]
E7T10_10330: tRNA-Ser [K14233]
E7T10_13315: tRNA-Ser [K14233]
E7T10_08450: tRNA-Ser [K14233]
E7T10_15575: tRNA-Thr [K14234]
E7T10_08310: tRNA-Thr [K14234]
E7T10_08550: tRNA-Thr [K14234]
E7T10_07895: tRNA-Trp [K14235]
E7T10_11430: tRNA-Tyr [K14236]
E7T10_09070: tRNA-Val [K14237]
E7T10_08670: tRNA-Val [K14237]
E7T10_04455: tRNA-Val [K14237]
